One subsystem of AGORA2 Escherichia coli 09BKT078844, a genome-scale metabolic model of Escherichia coli 09BKT078844, version 2.01: 12 reactions and 23 genes.

1. D-Glutamate hydro-lyase (cyclizing)
   D-Glutamate <=> 5-Oxo-D-proline + H2O  (cytosol)
   Genes: BC27_RS09050

2. glutamate racemase, EC 5.1.1.3
   D-Glutamate <=> L-glutamate  (cytosol)
   Genes: 1081887.3.4841.peg
   MetaNetX MNXR31606

3. 4-aminobutyrate transaminase, EC 2.6.1.19
   4-Aminobutanoate + 2-Oxoglutarate <=> L-glutamate + Succinic semialdehyde  (cytosol)
   Genes: BC27_RS15970 or BC27_RS08840
   MetaNetX MNXR30569

4. L-Alanine Transaminase, EC 2.6.1.2
   2-Oxoglutarate + L-alanine <=> L-glutamate + Pyruvate  (cytosol)
   Genes: 1081887.3.3045.peg
   Rhea 19456; KEGG R00258; MetaNetX MNXR95698

5. ATP:L-glutamate 1-phosphotransferase
   ATP + L-glutamate + H+ <=> ADP + L-Glutamyl 1-phosphate  (cytosol)
   Genes: WP_001301560.1 or BC27_RS07795

6. Glutamine Synthetase, EC 6.3.1.2
   ATP + L-glutamate + Ammonium => ADP + L-glutamine + H+ + phosphate  (cytosol)
   Genes: 1081887.3.4727_18.peg
   Rhea 16172; KEGG R00253; MetaNetX MNXR100024

7. glutaminase, EC 1.4.1.13, 1.4.7.1, 3.5.1.2, 3.5.1.38, 4.3.3.6, 6.3.4.2, 6.3.5.2, 6.3.5.4, 6.3.5.5
   L-glutamine + H2O => L-glutamate + Ammonium  (cytosol)
   Genes: 1081887.3.2078.peg or 1081887.3.710.peg
   Rhea 15892; KEGG R00256; MetaNetX MNXR100030

8. Glutamate Decarboxylase, EC 4.1.1.15
   L-glutamate + H+ => 4-Aminobutanoate + CO2  (cytosol)
   Genes: (BC27_RS15245 or BC27_RS04580 or BC27_RS04595 or BC27_RS15225) or (WP_000978640.1 or WP_001295380.1)
   Rhea 17788; KEGG R00261; MetaNetX MNXR95942

9. L-Glutamate:NADP+ oxidoreductase (transaminating), EC 1.4.1.13
   2 L-glutamate + NADP+ <=> 2-Oxoglutarate + L-glutamine + H+ + NADPH  (cytosol)
   Genes: BC27_RS06105 and (BC27_RS08990 or BC27_RS06100)
   MetaNetX MNXR31609

10. glutamate synthase (NADH2), EC 1.4.1.13
   2-Oxoglutarate + L-glutamine + H+ + NADH => 2 L-glutamate + NAD+  (cytosol)
   Genes: 1081887.3.3705_2.peg or 1081887.3.3996_1.peg or 1081887.3.3997_2.peg
   MetaNetX MNXR31608

11. 1-pyrroline-5-carboxylate dehydrogenase, EC 1.5.1.12
   1-Pyrroline-5-carboxylate + 2 H2O + NAD+ => L-glutamate + H+ + NADH  (cytosol)
   Genes: BC27_RS18515
   MetaNetX MNXR69619

12. 1-pyrroline-5-carboxylate dehydrogenase, EC 1.5.1.12
   L-Glutamate 5-semialdehyde + H2O + NAD+ => L-glutamate + 2 H+ + NADH  (cytosol)
   Genes: BC27_RS18515
   MetaNetX MNXR32297

Genes: BC27_RS15970, BC27_RS08840, 1081887.3.3045.peg, WP_001301560.1, BC27_RS07795, 1081887.3.4727_18.peg, BC27_RS15245, BC27_RS04580, BC27_RS04595, BC27_RS15225, WP_000978640.1, WP_001295380.1, BC27_RS09050, 1081887.3.2078.peg, 1081887.3.710.peg, BC27_RS06105, BC27_RS08990, BC27_RS06100, 1081887.3.4841.peg, 1081887.3.3705_2.peg, 1081887.3.3996_1.peg, 1081887.3.3997_2.peg, BC27_RS18515

Subsystem: Glutamate metabolism